Pathway: Microbial metabolism in diverse environments - Hafnia paralvei (part 1 of 2)
KEGG pathway hpar01120
Organism: Hafnia paralvei (Prokaryotes > Bacteria > Enterobacteria > Hafnia)
The steps and any description are KEGG's general ones. This genome's genes are matched to them by orthology.
Only part of this genome's gene assignments is listed here.
Class: Pathway map

[Pentose phosphate pathway (Pentose phosphate cycle) (module M00004, complete in this genome)]
1. beta-D-Glucose 6-phosphate <=> D-Glucono-1,5-lactone 6-phosphate. beta-D-Glucose 6-phosphate + NADP+ <=> D-Glucono-1,5-lactone 6-phosphate + NADPH + H+ (R02736, EC 1.1.1.363, 1.1.1.49). Catalysed by glucose-6-phosphate 1-dehydrogenase: zwf (AL518_15950). Alternatively: beta-D-Glucose 6-phosphate + NAD+ <=> D-Glucono-1,5-lactone 6-phosphate + NADH + H+ (R10907, EC 1.1.1.363). Catalysed by glucose-6-phosphate 1-dehydrogenase: zwf.
2. D-Glucono-1,5-lactone 6-phosphate <=> 6-Phospho-D-gluconate. D-Glucono-1,5-lactone 6-phosphate + H2O <=> 6-Phospho-D-gluconate (R02035, EC 3.1.1.31). Catalysed by 6-phosphogluconolactonase: pgl (AL518_15945).
3. 6-Phospho-D-gluconate <=> D-Ribulose 5-phosphate. 6-Phospho-D-gluconate + NADP+ <=> D-Ribulose 5-phosphate + CO2 + NADPH + H+ (R01528, EC 1.1.1.44). Catalysed by 6-phosphogluconate dehydrogenase: AL518_12470. Alternatively: 6-Phospho-D-gluconate + NAD+ <=> D-Ribulose 5-phosphate + CO2 + NADH + H+ (R10221, EC 1.1.1.343). Catalysed by 6-phosphogluconate dehydrogenase: AL518_12470.
4. D-Ribulose 5-phosphate <=> D-Xylulose 5-phosphate (R01529, EC 5.1.3.1). Catalysed by ribulose-phosphate 3-epimerase: AL518_06000.
5. From the product of step 3: D-Ribulose 5-phosphate <=> D-Ribose 5-phosphate. D-Ribose 5-phosphate <=> D-Ribulose 5-phosphate (R01056, EC 5.3.1.6). Catalysed by ribose 5-phosphate isomerase A: AL518_01230.
6. D-Ribose 5-phosphate + D-Xylulose 5-phosphate <=> Sedoheptulose 7-phosphate + D-Glyceraldehyde 3-phosphate. Sedoheptulose 7-phosphate + D-Glyceraldehyde 3-phosphate <=> D-Ribose 5-phosphate + D-Xylulose 5-phosphate (R01641, EC 2.2.1.1). Catalysed by transketolase: tkt (AL518_01270), AL518_11425, AL518_11430.
7. Sedoheptulose 7-phosphate + D-Glyceraldehyde 3-phosphate <=> D-Erythrose 4-phosphate + D-Fructose 6-phosphate (R08575, EC 2.2.1.2). Catalysed by transaldolase: tal (AL518_08025).
8. D-Erythrose 4-phosphate + D-Xylulose 5-phosphate <=> D-Fructose 6-phosphate + D-Glyceraldehyde 3-phosphate. D-Fructose 6-phosphate + D-Glyceraldehyde 3-phosphate <=> D-Erythrose 4-phosphate + D-Xylulose 5-phosphate (R01067, EC 2.2.1.1). Catalysed by transketolase: tkt, AL518_11425, AL518_11430.
9. D-Fructose 6-phosphate <=> alpha-D-Glucose 6-phosphate. alpha-D-Glucose 6-phosphate <=> D-Fructose 6-phosphate (R13199, EC 5.3.1.9). Catalysed by glucose-6-phosphate isomerase: AL518_03075.
10. alpha-D-Glucose 6-phosphate <=> beta-D-Glucose 6-phosphate (R02739, EC 5.1.3.15, 5.3.1.9). Catalysed by glucose-6-phosphate 1-epimerase: AL518_13440; glucose-6-phosphate isomerase: AL518_03075.

[Lysine degradation, bacteria, L-lysine => succinate (module M00956, complete in this genome)]
1. L-Lysine <=> Cadaverine. L-Lysine <=> Cadaverine + CO2 (R00462, EC 4.1.1.18). Catalysed by lysine decarboxylase: AL518_02475, AL518_09050.
2. Cadaverine <=> 5-Aminopentanal. Cadaverine + 2-Oxoglutarate <=> 5-Aminopentanal + L-Glutamate (R12214, EC 2.6.1.82). Catalysed by putrescine aminotransferase: ygjG (AL518_18710).
3. 5-Aminopentanal <=> 5-Aminopentanoate. 5-Aminopentanal + NAD+ + H2O <=> 5-Aminopentanoate + NADH + H+ (R12215, EC 1.2.1.19). Catalysed by aminobutyraldehyde dehydrogenase: patD (AL518_00470), AL518_00495.
4. 5-Aminopentanoate <=> 5-Oxopentanoate. 5-Aminopentanoate + 2-Oxoglutarate <=> 5-Oxopentanoate + L-Glutamate (R02274, EC 2.6.1.48). Catalysed by 4-aminobutyrate aminotransferase / (S)-3-amino-2-methylpropionate transaminase / 5-aminovalerate transaminase: AL518_08045, gabT (AL518_18035).
5. 5-Oxopentanoate <=> Glutarate. 5-Oxopentanoate + NAD+ + H2O <=> Glutarate + NADH + H+ (R02401, EC 1.2.1.20). Catalysed by succinate-semialdehyde dehydrogenase / glutarate-semialdehyde dehydrogenase: AL518_07510, AL518_08040, AL518_09720, AL518_19460.
6. Glutarate + 2-Oxoglutarate <=> (S)-2-Hydroxyglutarate + Succinate. Glutarate + 2-Oxoglutarate + Oxygen <=> (S)-2-Hydroxyglutarate + Succinate + CO2 (R12216, EC 1.14.11.64). Catalysed by glutarate dioxygenase: AL518_08030.
7. (S)-2-Hydroxyglutarate <=> 2-Oxoglutarate. (S)-2-Hydroxyglutarate + Quinone <=> 2-Oxoglutarate + Hydroquinone (R12217, EC 1.1.5.13). Catalysed by (S)-2-hydroxyglutarate dehydrogenase: AL518_08035.

[Homoprotocatechuate degradation, homoprotocatechuate => 2-oxohept-3-enedioate (module M00533, complete in this genome)]
1. 3,4-Dihydroxyphenylacetate <=> 2-Hydroxy-5-carboxymethylmuconate semialdehyde. 3,4-Dihydroxyphenylacetate + Oxygen <=> 2-Hydroxy-5-carboxymethylmuconate semialdehyde (R03303, EC 1.13.11.15). Catalysed by 3,4-dihydroxyphenylacetate 2,3-dioxygenase: hpaD (AL518_09730).
2. 2-Hydroxy-5-carboxymethylmuconate semialdehyde <=> 5-Carboxymethyl-2-hydroxymuconate. 2-Hydroxy-5-carboxymethylmuconate semialdehyde + NAD+ + H2O <=> 5-Carboxymethyl-2-hydroxymuconate + NADH + H+ (R04418, EC 1.2.1.60). Catalysed by 5-carboxymethyl-2-hydroxymuconic-semialdehyde dehydrogenase: hpaE (AL518_09735).
3. 5-Carboxymethyl-2-hydroxymuconate <=> 5-Carboxy-2-oxohept-3-enedioate (R04379, EC 5.3.3.10). Catalysed by 5-carboxymethyl-2-hydroxymuconate isomerase: AL518_09725.
4. 5-Carboxy-2-oxohept-3-enedioate <=> 2-Hydroxyhepta-2,4-dienedioate. 5-Carboxy-2-oxohept-3-enedioate <=> 2-Hydroxyhepta-2,4-dienedioate + CO2 (R04380, EC 4.1.1.68). Catalysed by 5-oxopent-3-ene-1,2,5-tricarboxylate decarboxylase / 2-hydroxyhepta-2,4-diene-1,7-dioate isomerase: AL518_09740, AL518_09745.
5. 2-Hydroxyhepta-2,4-dienedioate <=> 2-Oxohept-3-enedioate. 2-Oxohept-3-enedioate <=> 2-Hydroxyhepta-2,4-dienedioate (R04134, EC 5.3.3.-). Catalysed by 5-oxopent-3-ene-1,2,5-tricarboxylate decarboxylase / 2-hydroxyhepta-2,4-diene-1,7-dioate isomerase: AL518_09740, AL518_09745.

[Galacturonate degradation, bacteria, galacturonate => pyruvate + glyceraldehyde-3P (module M00631, complete in this genome)]
1. D-Galacturonate <=> D-Tagaturonate (R01983, EC 5.3.1.12). Catalysed by glucuronate isomerase: AL518_01475.
2. D-Tagaturonate <=> D-Altronate. D-Altronate + NAD+ <=> D-Tagaturonate + NADH + H+ (R02555, EC 1.1.1.58). Catalysed by tagaturonate reductase: AL518_01480.
3. D-Altronate <=> 2-Dehydro-3-deoxy-D-gluconate. D-Altronate <=> 2-Dehydro-3-deoxy-D-gluconate + H2O (R01540, EC 4.2.1.7). Catalysed by altronate hydrolase: AL518_01485.
4. 2-Dehydro-3-deoxy-D-gluconate <=> 2-Dehydro-3-deoxy-6-phospho-D-gluconate. ATP + 2-Dehydro-3-deoxy-D-gluconate <=> ADP + 2-Dehydro-3-deoxy-6-phospho-D-gluconate (R01541, EC 2.7.1.45). Catalysed by 2-dehydro-3-deoxygluconokinase: AL518_04990, AL518_05605.
5. 2-Dehydro-3-deoxy-6-phospho-D-gluconate <=> Pyruvate + D-Glyceraldehyde 3-phosphate. 2-Dehydro-3-deoxy-6-phospho-D-gluconate <=> D-Glyceraldehyde 3-phosphate + Pyruvate (R05605, EC 4.1.2.14). Catalysed by 2-dehydro-3-deoxyphosphogluconate aldolase / (4S)-4-hydroxy-2-oxoglutarate aldolase: AL518_15935; 2-dehydro-3-deoxy-phosphogluconate aldolase: AL518_17860.

[Assimilatory sulfate reduction, sulfate => H2S (module M00176, complete in this genome)]
1. Sulfate <=> Adenylyl sulfate. ATP + Sulfate <=> Diphosphate + Adenylyl sulfate (R00529, EC 2.7.7.4). Catalysed by sulfate adenylyltransferase subunit 1: AL518_08755; sulfate adenylyltransferase subunit 2: AL518_08750.
2. Adenylyl sulfate <=> 3'-Phosphoadenylyl sulfate. ATP + Adenylyl sulfate <=> ADP + 3'-Phosphoadenylyl sulfate (R00509, EC 2.7.1.25). Catalysed by adenylylsulfate kinase: cysC (AL518_08760).
3. 3'-Phosphoadenylyl sulfate <=> Sulfite. Thioredoxin + 3'-Phosphoadenylyl sulfate <=> Thioredoxin disulfide + Sulfite + Adenosine 3',5'-bisphosphate (R02021, EC 1.8.4.8). Catalysed by phosphoadenosine phosphosulfate reductase: AL518_10405.
4. Sulfite <=> Hydrogen sulfide. Hydrogen sulfide + 3 NADP+ + 3 H2O <=> Sulfite + 3 NADPH + 3 H+ (R00858, EC 1.8.1.2). Catalysed by sulfite reductase (NADPH) flavoprotein alpha-component: cysJ (AL518_10395); sulfite reductase (NADPH) hemoprotein beta-component: AL518_10400.

[Ascorbate degradation, ascorbate => D-xylulose-5P (module M00550, complete in this genome)]
1. Ascorbate <=> L-Ascorbate 6-phosphate. Protein N(pi)-phospho-L-histidine + Ascorbate <=> Protein histidine + L-Ascorbate 6-phosphate (R07671, EC 2.7.1.194). Catalysed by ascorbate PTS system EIIA or EIIAB component: AL518_05850, AL518_11410, AL518_17445; ascorbate PTS system EIIB component: AL518_05855, AL518_11415; ascorbate PTS system EIIC component: AL518_05860.
2. L-Ascorbate 6-phosphate <=> 3-Dehydro-L-gulonate 6-phosphate. Reaction R07677.
3. 3-Dehydro-L-gulonate 6-phosphate <=> L-Xylulose 5-phosphate. 3-Dehydro-L-gulonate 6-phosphate + H+ <=> L-Xylulose 5-phosphate + CO2 (R07125, EC 4.1.1.85). Catalysed by 3-dehydro-L-gulonate-6-phosphate decarboxylase: ulaD (AL518_05845), sgbH (AL518_07425).
4. L-Xylulose 5-phosphate <=> L-Ribulose 5-phosphate. L-Ribulose 5-phosphate <=> L-Xylulose 5-phosphate (R03244, EC 5.1.3.22). Catalysed by L-ribulose-5-phosphate 3-epimerase: AL518_05840, AL518_07430, AL518_20090.
5. L-Ribulose 5-phosphate <=> D-Xylulose 5-phosphate (R05850, EC 5.1.3.4). Catalysed by L-ribulose-5-phosphate 4-epimerase: araD (AL518_05835), araD (AL518_07435), araD (AL518_13220), araD (AL518_20120).

[Dissimilatory nitrate reduction, nitrate => ammonia (module M00530, complete in this genome)]
1. Nitrate => Nitrite. Nitrite + Acceptor + H2O <=> Nitrate + Reduced acceptor (R00798, EC 1.7.99.-). Catalysed by nitrate reductase / nitrite oxidoreductase, alpha subunit: AL518_10515; nitrate reductase / nitrite oxidoreductase, beta subunit: narH (AL518_10520); nitrate reductase gamma subunit: narI (AL518_10530); nitrate reductase (cytochrome): AL518_10920; nitrate reductase (cytochrome), electron transfer subunit: napB (AL518_10935). Alternatively: Nitrate + Hydroquinone <=> Nitrite + Quinone + H2O (R09497, EC 1.7.5.1). Catalysed by nitrate reductase / nitrite oxidoreductase, alpha subunit: AL518_10515; nitrate reductase / nitrite oxidoreductase, beta subunit: narH; nitrate reductase gamma subunit: narI. Alternatively: 2 Ferrocytochrome + Nitrate <=> 2 Ferricytochrome + Nitrite + H2O (R03071, EC 1.9.6.1). Catalysed by nitrate reductase (cytochrome): AL518_10920.
2. Nitrite <=> Ammonia. Ammonia + 3 NAD+ + 2 H2O <=> Nitrite + 3 NADH + 3 H+ (R00787, EC 1.7.1.15). Catalysed by nitrite reductase (NADH) large subunit: AL518_06030; nitrite reductase (NADH) small subunit: nirD (AL518_06025).

[Phosphate acetyltransferase-acetate kinase pathway, acetyl-CoA => acetate (module M00579, complete in this genome)]
1. Acetyl-CoA <=> Acetyl phosphate. Acetyl-CoA + Orthophosphate <=> CoA + Acetyl phosphate (R00230, EC 2.3.1.8). Catalysed by phosphate acetyltransferase: AL518_11435.
2. Acetyl phosphate <=> Acetate. ATP + Acetate <=> ADP + Acetyl phosphate (R00315, EC 2.7.2.1). Catalysed by acetate kinase: AL518_11440.

[CAM (Crassulacean acid metabolism), dark (module M00168, complete in this genome)]
1. Phosphoenolpyruvate + CO2 <=> Oxaloacetate. Orthophosphate + Oxaloacetate <=> H2O + Phosphoenolpyruvate + CO2 (R00345, EC 4.1.1.31). Catalysed by phosphoenolpyruvate carboxylase: AL518_04115.
2. Oxaloacetate <=> (S)-Malate. (S)-Malate + NAD+ <=> Oxaloacetate + NADH + H+ (R00342, EC 1.1.1.37). Catalysed by malate dehydrogenase: AL518_02085.

[Reductive pentose phosphate cycle (Calvin cycle) (module M00165, partly present)]
1. CO2 + D-Ribulose 1,5-bisphosphate <=> 3-Phospho-D-glycerate. Reaction R00024.
2. 3-Phospho-D-glycerate <=> 3-Phospho-D-glyceroyl phosphate. ATP + 3-Phospho-D-glycerate <=> ADP + 3-Phospho-D-glyceroyl phosphate (R01512, EC 2.7.2.3). Catalysed by phosphoglycerate kinase: AL518_01260.
3. 3-Phospho-D-glyceroyl phosphate <=> D-Glyceraldehyde 3-phosphate. D-Glyceraldehyde 3-phosphate + Orthophosphate + NAD+ <=> 3-Phospho-D-glyceroyl phosphate + NADH + H+ (R01061, EC 1.2.1.12). Catalysed by glyceraldehyde 3-phosphate dehydrogenase (phosphorylating): AL518_13445.
4. D-Glyceraldehyde 3-phosphate <=> Glycerone phosphate (R01015, EC 5.3.1.1). Catalysed by triosephosphate isomerase (TIM): AL518_04210.
5. D-Glyceraldehyde 3-phosphate + Glycerone phosphate <=> D-Fructose 1,6-bisphosphate. D-Fructose 1,6-bisphosphate <=> Glycerone phosphate + D-Glyceraldehyde 3-phosphate (R01068, EC 4.1.2.13). Catalysed by fructose-bisphosphate aldolase, class II: AL518_01255, kbaY (AL518_02775); fructose-bisphosphate aldolase, class I: AL518_13640.
6. D-Fructose 1,6-bisphosphate <=> D-Fructose 6-phosphate. D-Fructose 1,6-bisphosphate + H2O <=> D-Fructose 6-phosphate + Orthophosphate (R00762, EC 3.1.3.11). Catalysed by fructose-1,6-bisphosphatase II: glpX (AL518_04180); fructose-1,6-bisphosphatase I: AL518_02110.
7. D-Fructose 6-phosphate + D-Glyceraldehyde 3-phosphate <=> D-Erythrose 4-phosphate + D-Xylulose 5-phosphate. Reaction R01067 (tkt, AL518_11425, AL518_11430), as in step 8 of module M00004.
8. D-Erythrose 4-phosphate + Glycerone phosphate <=> Sedoheptulose 1,7-bisphosphate. Sedoheptulose 1,7-bisphosphate <=> Glycerone phosphate + D-Erythrose 4-phosphate (R01829, EC 4.1.2.13). Catalysed by fructose-bisphosphate aldolase, class II: AL518_01255, kbaY; fructose-bisphosphate aldolase, class I: AL518_13640.
9. From the product of step 7: D-Erythrose 4-phosphate + D-Fructose 6-phosphate <=> Sedoheptulose 7-phosphate + D-Glyceraldehyde 3-phosphate. Reaction R08575 (tal), as in step 7 of module M00004.
10. From the product of step 8: Sedoheptulose 1,7-bisphosphate <=> Sedoheptulose 7-phosphate. Reaction R01845.
11. Sedoheptulose 7-phosphate + D-Glyceraldehyde 3-phosphate <=> D-Ribose 5-phosphate + D-Xylulose 5-phosphate. Reaction R01641 (tkt, AL518_11425, AL518_11430), as in step 6 of module M00004.
12. D-Ribose 5-phosphate <=> D-Ribulose 5-phosphate. Reaction R01056 (AL518_01230), as in step 5 of module M00004.
13. From the product of step 11: D-Xylulose 5-phosphate <=> D-Ribulose 5-phosphate. Reaction R01529 (AL518_06000), as in step 4 of module M00004.
14. D-Ribulose 5-phosphate <=> D-Ribulose 1,5-bisphosphate. ATP + D-Ribulose 5-phosphate <=> ADP + D-Ribulose 1,5-bisphosphate (R01523, EC 2.7.1.19). Catalysed by phosphoribulokinase: AL518_06115.

[Reductive citrate cycle (Arnon-Buchanan cycle) (module M00173, partly present)]
1. Acetyl-CoA <=> Pyruvate. 2 Reduced ferredoxin + Acetyl-CoA + CO2 + 2 H+ <=> 2 Oxidized ferredoxin + Pyruvate + CoA (R01196, EC 1.2.7.1). Catalysed by pyruvate-ferredoxin/flavodoxin oxidoreductase: nifJ (AL518_14995). Alternatively: Pyruvate + CoA + Oxidized flavodoxin <=> Acetyl-CoA + CO2 + Reduced flavodoxin (R10866, EC 1.2.8.1). Catalysed by pyruvate-ferredoxin/flavodoxin oxidoreductase: nifJ.
2. Pyruvate <=> Phosphoenolpyruvate. ATP + Pyruvate + H2O <=> AMP + Phosphoenolpyruvate + Orthophosphate (R00199, EC 2.7.9.2). Catalysed by pyruvate, water dikinase: AL518_15095.
3. Phosphoenolpyruvate <=> Oxaloacetate. Reaction R00345 (AL518_04115), as in step 1 of module M00168.
4. Oxaloacetate <=> (S)-Malate. Reaction R00342 (AL518_02085), as in step 2 of module M00168.
5. (S)-Malate <=> Fumarate. (S)-Malate <=> Fumarate + H2O (R01082, EC 4.2.1.2). Catalysed by fumarate hydratase, class I: AL518_13075; fumarate hydratase, class II: fumC (AL518_14710).
6. Fumarate <=> Succinate. Quinone + Succinate <=> Hydroquinone + Fumarate (R02164, EC 1.3.5.1). Catalysed by succinate dehydrogenase flavoprotein subunit: AL518_18825; succinate dehydrogenase iron-sulfur subunit: sdhB (AL518_18820); succinate dehydrogenase cytochrome b subunit: AL518_18835; succinate dehydrogenase membrane anchor subunit: AL518_18830; succinate dehydrogenase flavoprotein subunit: AL518_02350; succinate dehydrogenase iron-sulfur subunit: AL518_02355; succinate dehydrogenase subunit C: AL518_02360; succinate dehydrogenase subunit D: AL518_02365.
7. Succinate <=> Succinyl-CoA. ATP + Succinate + CoA <=> ADP + Orthophosphate + Succinyl-CoA (R00405, EC 6.2.1.5). Catalysed by succinyl-CoA synthetase alpha subunit: AL518_18800; succinyl-CoA synthetase beta subunit: AL518_18805.
8. Succinyl-CoA <=> 2-Oxoglutarate. Reaction R01197.
9. 2-Oxoglutarate <=> Isocitrate. Isocitrate + NADP+ <=> 2-Oxoglutarate + CO2 + NADPH + H+ (R00267, EC 1.1.1.42). Catalysed by isocitrate dehydrogenase: AL518_15625.
10. Isocitrate <=> cis-Aconitate. Isocitrate <=> cis-Aconitate + H2O (R01900, EC 4.2.1.3). Catalysed by aconitate hydratase: acnA (AL518_15425); aconitate hydratase 2 / 2-methylisocitrate dehydratase: acnB (AL518_08625).
11. cis-Aconitate <=> Citrate. Citrate <=> cis-Aconitate + H2O (R01325, EC 4.2.1.3). Catalysed by aconitate hydratase: acnA; aconitate hydratase 2 / 2-methylisocitrate dehydratase: acnB.
12. Citrate <=> (3S)-Citryl-CoA. Reaction R01322.
13. (3S)-Citryl-CoA <=> Oxaloacetate + Acetyl-CoA. Reaction R00354.

[Phenylacetate degradation, phenylaxetate => acetyl-CoA/succinyl-CoA (module M00878, partly present)]
1. Phenylacetic acid <=> Phenylacetyl-CoA. ATP + Phenylacetic acid + CoA <=> AMP + Diphosphate + Phenylacetyl-CoA (R02539, EC 6.2.1.30). Catalysed by phenylacetate-CoA ligase: paaF (AL518_19655).
2. Phenylacetyl-CoA <=> 2-(1,2-Epoxy-1,2-dihydrophenyl)acetyl-CoA. Phenylacetyl-CoA + Oxygen + NADPH + H+ <=> 2-(1,2-Epoxy-1,2-dihydrophenyl)acetyl-CoA + H2O + NADP+ (R09838, EC 1.14.13.149). Catalysed by ring-1,2-phenylacetyl-CoA epoxidase subunit PaaA: AL518_19605; ring-1,2-phenylacetyl-CoA epoxidase subunit PaaC: paaI (AL518_19615); ring-1,2-phenylacetyl-CoA epoxidase subunit PaaD: paaJ (AL518_19620); ring-1,2-phenylacetyl-CoA epoxidase subunit PaaE: paaK (AL518_19625).
3. 2-(1,2-Epoxy-1,2-dihydrophenyl)acetyl-CoA <=> 2-Oxepin-2(3H)-ylideneacetyl-CoA (R09837, EC 5.3.3.18). Catalysed by 2-(1,2-epoxy-1,2-dihydrophenyl)acetyl-CoA isomerase: AL518_19635.
4. 2-Oxepin-2(3H)-ylideneacetyl-CoA <=> 3-Oxo-5,6-dehydrosuberyl-CoA semialdehyde. 2-Oxepin-2(3H)-ylideneacetyl-CoA + H2O <=> 3-Oxo-5,6-dehydrosuberyl-CoA semialdehyde (R09836, EC 3.3.2.12). Catalysed by oxepin-CoA hydrolase / 3-oxo-5,6-dehydrosuberyl-CoA semialdehyde dehydrogenase: AL518_19600.
5. 3-Oxo-5,6-dehydrosuberyl-CoA semialdehyde <=> 3-Oxo-5,6-dehydrosuberyl-CoA. 3-Oxo-5,6-dehydrosuberyl-CoA semialdehyde + NADP+ + H2O <=> 3-Oxo-5,6-dehydrosuberyl-CoA + NADPH + H+ (R09820, EC 1.2.1.91). Catalysed by oxepin-CoA hydrolase / 3-oxo-5,6-dehydrosuberyl-CoA semialdehyde dehydrogenase: AL518_19600.
6. 3-Oxo-5,6-dehydrosuberyl-CoA <=> 5-Carboxy-2-pentenoyl-CoA. 3-Oxo-5,6-dehydrosuberyl-CoA + CoA <=> 5-Carboxy-2-pentenoyl-CoA + Acetyl-CoA (R09839, EC 2.3.1.223). Catalysed by 3-oxo-5,6-didehydrosuberyl-CoA/3-oxoadipyl-CoA thiolase: pcaF (AL518_19650); 2-(1,2-epoxy-1,2-dihydrophenyl)acetyl-CoA isomerase: AL518_19635.
7. 5-Carboxy-2-pentenoyl-CoA <=> (3S)-3-Hydroxyadipyl-CoA. 5-Carboxy-2-pentenoyl-CoA + H2O <=> (3S)-3-Hydroxyadipyl-CoA (R06942, EC 4.2.1.17). Catalysed by enoyl-CoA hydratase: AL518_19630; 3-hydroxyacyl-CoA dehydrogenase / enoyl-CoA hydratase / 3-hydroxybutyryl-CoA epimerase: fadJ (AL518_11160); 3-hydroxyacyl-CoA dehydrogenase / enoyl-CoA hydratase / 3-hydroxybutyryl-CoA epimerase / enoyl-CoA isomerase: AL518_03475.
8. (3S)-3-Hydroxyadipyl-CoA <=> 3-Oxoadipyl-CoA. (3S)-3-Hydroxyadipyl-CoA + NAD+ <=> 3-Oxoadipyl-CoA + NADH + H+ (R06941, EC 1.1.1.157, 1.1.1.35). Catalysed by 3-hydroxybutyryl-CoA dehydrogenase: AL518_19640; 3-hydroxyacyl-CoA dehydrogenase / enoyl-CoA hydratase / 3-hydroxybutyryl-CoA epimerase: fadJ; 3-hydroxyacyl-CoA dehydrogenase / enoyl-CoA hydratase / 3-hydroxybutyryl-CoA epimerase / enoyl-CoA isomerase: AL518_03475.
9. 3-Oxoadipyl-CoA <=> Succinyl-CoA. Succinyl-CoA + Acetyl-CoA <=> CoA + 3-Oxoadipyl-CoA (R00829, EC 2.3.1.16, 2.3.1.174). Catalysed by acetyl-CoA acyltransferase: AL518_03480, fadI (AL518_11155); 3-oxo-5,6-didehydrosuberyl-CoA/3-oxoadipyl-CoA thiolase: pcaF.

[Lysine degradation, bacteria, L-lysine => glutarate => succinate/acetyl-CoA (module M00957, partly present)]
1. L-Lysine <=> 5-Aminopentanamide. Reaction R00449.
2. 5-Aminopentanamide <=> 5-Aminopentanoate. Reaction R02273.
3. 5-Aminopentanoate <=> 5-Oxopentanoate. Reaction R02274 (AL518_08045, gabT), as in step 4 of module M00956.
4. 5-Oxopentanoate <=> Glutarate. Reaction R02401 (AL518_07510, AL518_08040, AL518_09720, AL518_19460), as in step 5 of module M00956.
5. Glutarate + 2-Oxoglutarate <=> (S)-2-Hydroxyglutarate + Succinate. Reaction R12216 (AL518_08030), as in step 6 of module M00956.
6. (S)-2-Hydroxyglutarate <=> 2-Oxoglutarate. Reaction R12217 (AL518_08035), as in step 7 of module M00956.
7. From the product of step 4: Glutarate <=> Glutaryl-CoA. Reaction R13035.
8. Glutaryl-CoA <=> Crotonoyl-CoA. Reaction R02488.
9. Crotonoyl-CoA <=> (S)-3-Hydroxybutanoyl-CoA. (S)-3-Hydroxybutanoyl-CoA <=> Crotonoyl-CoA + H2O (R03026, EC 4.2.1.17). Catalysed by enoyl-CoA hydratase: AL518_19630; 3-hydroxyacyl-CoA dehydrogenase / enoyl-CoA hydratase / 3-hydroxybutyryl-CoA epimerase: fadJ; 3-hydroxyacyl-CoA dehydrogenase / enoyl-CoA hydratase / 3-hydroxybutyryl-CoA epimerase / enoyl-CoA isomerase: AL518_03475.
10. (S)-3-Hydroxybutanoyl-CoA <=> Acetoacetyl-CoA. (S)-3-Hydroxybutanoyl-CoA + NAD+ <=> Acetoacetyl-CoA + NADH + H+ (R01975, EC 1.1.1.35). Catalysed by 3-hydroxyacyl-CoA dehydrogenase / enoyl-CoA hydratase / 3-hydroxybutyryl-CoA epimerase: fadJ; 3-hydroxyacyl-CoA dehydrogenase / enoyl-CoA hydratase / 3-hydroxybutyryl-CoA epimerase / enoyl-CoA isomerase: AL518_03475.
11. Acetoacetyl-CoA <=> Acetyl-CoA. 2 Acetyl-CoA <=> CoA + Acetoacetyl-CoA (R00238, EC 2.3.1.16, 2.3.1.9). Catalysed by acetyl-CoA C-acetyltransferase: AL518_07085; acetyl-CoA acyltransferase: AL518_03480, fadI.

[Methylcitrate cycle (module M00982, partly present)]
1. Oxaloacetate + Propanoyl-CoA <=> 2-Methylcitrate. Reaction R00931.
2. 2-Methylcitrate <=> 2-Methyl-trans-aconitate. Reaction R11263.
3. 2-Methyl-trans-aconitate <=> (Z)-But-2-ene-1,2,3-tricarboxylate. Reaction R11264.
4. (Z)-But-2-ene-1,2,3-tricarboxylate <=> (2S,3R)-3-Hydroxybutane-1,2,3-tricarboxylate. (2S,3R)-3-Hydroxybutane-1,2,3-tricarboxylate <=> (Z)-But-2-ene-1,2,3-tricarboxylate + H2O (R04425, EC 4.2.1.99). Catalysed by aconitate hydratase 2 / 2-methylisocitrate dehydratase: acnB; aconitate hydratase A / 2-methylisocitrate dehydratase: acnA.
5. (2S,3R)-3-Hydroxybutane-1,2,3-tricarboxylate <=> Succinate. (2S,3R)-3-Hydroxybutane-1,2,3-tricarboxylate <=> Pyruvate + Succinate (R00409, EC 4.1.3.30). Catalysed by isocitrate/methylisocitrate lyase: AL518_06495.
6. Succinate <=> Fumarate. Reaction R02164 (AL518_18825, sdhB, AL518_18835, AL518_18830, AL518_02350, AL518_02355, AL518_02360, AL518_02365), as in step 6 of module M00173.
7. Fumarate <=> (S)-Malate. Reaction R01082 (AL518_13075, fumC), as in step 5 of module M00173.
8. (S)-Malate <=> Oxaloacetate. Reaction R00342 (AL518_02085), as in step 2 of module M00168. Alternatively: (S)-Malate + Quinone <=> Oxaloacetate + Hydroquinone (R00361, EC 1.1.5.4). Catalysed by malate dehydrogenase (quinone): mqo (AL518_16650).

[Ectoine biosynthesis, aspartate => ectoine (module M00033, partly present)]
1. L-Aspartate <=> 4-Phospho-L-aspartate. ATP + L-Aspartate <=> ADP + 4-Phospho-L-aspartate (R00480, EC 2.7.2.4). Catalysed by aspartate kinase: AL518_03085; bifunctional aspartokinase / homoserine dehydrogenase 1: AL518_07995; bifunctional aspartokinase / homoserine dehydrogenase 2: metL (AL518_05260).
2. 4-Phospho-L-aspartate <=> L-Aspartate 4-semialdehyde. L-Aspartate 4-semialdehyde + Orthophosphate + NADP+ <=> 4-Phospho-L-aspartate + NADPH + H+ (R02291, EC 1.2.1.11). Catalysed by aspartate-semialdehyde dehydrogenase: asd (AL518_05815).
3. L-Aspartate 4-semialdehyde <=> L-2,4-Diaminobutanoate. L-Glutamate + L-Aspartate 4-semialdehyde <=> 2-Oxoglutarate + L-2,4-Diaminobutanoate (R06977, EC 2.6.1.76). Catalysed by diaminobutyrate-2-oxoglutarate transaminase: AL518_01290.
4. L-2,4-Diaminobutanoate <=> N(gamma)-Acetyldiaminobutyrate. Reaction R06978.
5. N(gamma)-Acetyldiaminobutyrate <=> Ectoine. Reaction R06979.

[Further reactions]
* Acetyl-CoA <=> Malonyl-CoA. ATP + Acetyl-CoA + HCO3- <=> ADP + Orthophosphate + Malonyl-CoA (R00742, EC 6.4.1.2). Catalysed by acetyl-CoA carboxylase, biotin carboxylase subunit: accC (AL518_06785); acetyl-CoA carboxylase carboxyl transferase subunit alpha: AL518_09030; acetyl-CoA carboxylase carboxyl transferase subunit beta: AL518_11320; acetyl-CoA carboxylase biotin carboxyl carrier protein: AL518_06790.
* 3-Hydroxypropionyl-CoA <=> Propenoyl-CoA. 3-Hydroxypropionyl-CoA <=> Propenoyl-CoA + H2O (R03045, EC 4.2.1.17). Catalysed by enoyl-CoA hydratase: AL518_19630; 3-hydroxyacyl-CoA dehydrogenase / enoyl-CoA hydratase / 3-hydroxybutyryl-CoA epimerase: fadJ; 3-hydroxyacyl-CoA dehydrogenase / enoyl-CoA hydratase / 3-hydroxybutyryl-CoA epimerase / enoyl-CoA isomerase: AL518_03475.
* 2-Hydroxymuconate <=> gamma-Oxalocrotonate (R03966, EC 5.3.2.6). Catalysed by 4-oxalocrotonate tautomerase: AL518_05610.
* Acetaldehyde <=> Acetyl-CoA. Acetaldehyde + CoA + NAD+ <=> Acetyl-CoA + NADH + H+ (R00228, EC 1.2.1.10). Catalysed by acetaldehyde dehydrogenase / alcohol dehydrogenase: AL518_13575.
* 2-Hydroxy-5-methyl-cis,cis-muconate <=> 2-Oxo-5-methyl-cis-muconate (R05389, EC 5.3.2.6). Catalysed by 4-oxalocrotonate tautomerase: AL518_05610.
* (R)-3-Hydroxybutanoyl-CoA <=> Crotonoyl-CoA. (R)-3-Hydroxybutanoyl-CoA <=> Crotonoyl-CoA + H2O (R03027, EC 4.2.1.55). Catalysed by 3-hydroxybutyryl-CoA dehydratase: AL518_12420.
* Oxaloacetate + Acetyl-CoA <=> Citrate. Citrate + CoA <=> Acetyl-CoA + H2O + Oxaloacetate (R00351, EC 2.3.3.1). Catalysed by citrate synthase: gltA (AL518_18840).
* Isocitrate <=> Oxalosuccinate. Isocitrate + NADP+ <=> Oxalosuccinate + NADPH + H+ (R01899, EC 1.1.1.42). Catalysed by isocitrate dehydrogenase: AL518_15625.
* Oxalosuccinate <=> 2-Oxoglutarate. Oxalosuccinate <=> 2-Oxoglutarate + CO2 (R00268, EC 1.1.1.42). Catalysed by isocitrate dehydrogenase: AL518_15625.
* 2-Oxoglutarate <=> L-Glutamate. L-Glutamate + NADP+ + H2O <=> 2-Oxoglutarate + Ammonia + NADPH + H+ (R00248, EC 1.4.1.13, 1.4.1.4). Catalysed by glutamate dehydrogenase (NADP+): AL518_05725; glutamate synthase (NADPH) large chain: AL518_07765; glutamate synthase (NADPH) small chain: AL518_07760.
* L-Lysine <=> D-Lysine (R00460, EC 5.1.1.10). Catalysed by amino-acid racemase: AL518_18210.
* Glycine <=> L-Serine. 5,10-Methylenetetrahydrofolate + Glycine + H2O <=> Tetrahydrofolate + L-Serine (R00945, EC 2.1.2.1). Catalysed by glycine hydroxymethyltransferase: AL518_00320.
* Hydroxypyruvate <=> D-Glycerate. D-Glycerate + NAD+ <=> Hydroxypyruvate + NADH + H+ (R01388, EC 1.1.1.81). Catalysed by glyoxylate/hydroxypyruvate/2-ketogluconate reductase: AL518_04980, AL518_05355; glyoxylate/hydroxypyruvate reductase: AL518_16110.
* D-Glycerate <=> 2-Phospho-D-glycerate. D-Glycerate + ATP <=> 2-Phospho-D-glycerate + ADP (R08572, EC 2.7.1.165). Catalysed by glycerate 2-kinase: AL518_05115.
* 2-Phospho-D-glycerate <=> Phosphoenolpyruvate. 2-Phospho-D-glycerate <=> Phosphoenolpyruvate + H2O (R00658, EC 4.2.1.11). Catalysed by enolase 1/2/3: AL518_19585.
* Acetate <=> Acetyl-CoA. ATP + Acetate + CoA <=> AMP + Diphosphate + Acetyl-CoA (R00235, EC 6.2.1.1). Catalysed by acetyl-CoA synthetase: acs (AL518_03220).
* CO2 <=> Formate. CO2 + Hydrogen <=> Formate (R12754, EC 1.17.98.5). Catalysed by formate dehydrogenase (hydrogenase) / hydrogen-dependent carbon dioxide reductase: AL518_00905, AL518_00915.
* Formate + Tetrahydrofolate <=> 10-Formyltetrahydrofolate. Tetrahydrofolate + Formate + ATP <=> ADP + Orthophosphate + 10-Formyltetrahydrofolate (R00943, EC 6.3.4.3). Catalysed by formate--tetrahydrofolate ligase: AL518_14610.
* 10-Formyltetrahydrofolate <=> 5,10-Methenyltetrahydrofolate. 5,10-Methenyltetrahydrofolate + H2O <=> 10-Formyltetrahydrofolate + H+ (R01655, EC 3.5.4.9). Catalysed by methylenetetrahydrofolate dehydrogenase (NADP+) / methenyltetrahydrofolate cyclohydrolase: AL518_19455.
* 5,10-Methenyltetrahydrofolate <=> 5,10-Methylenetetrahydrofolate. 5,10-Methylenetetrahydrofolate + NADP+ <=> 5,10-Methenyltetrahydrofolate + NADPH (R01220, EC 1.5.1.5). Catalysed by methylenetetrahydrofolate dehydrogenase (NADP+) / methenyltetrahydrofolate cyclohydrolase: AL518_19455.
* 5,10-Methylenetetrahydrofolate <=> 5-Methyltetrahydrofolate. 5-Methyltetrahydrofolate + NAD+ <=> 5,10-Methylenetetrahydrofolate + NADH + H+ (R07168, EC 1.5.1.54). Catalysed by methylenetetrahydrofolate reductase (NADH): metF (AL518_05275).
* (2R)-3-Sulfolactate <=> 3-Sulfopyruvate. (2R)-3-Sulfolactate + NAD+ <=> 3-Sulfopyruvate + NADH + H+ (R07136, EC 1.1.1.37). Catalysed by malate dehydrogenase: AL518_02085.
* D-Galactonate <=> 2-Dehydro-3-deoxy-D-galactonate. D-Galactonate <=> 2-Dehydro-3-deoxy-D-galactonate + H2O (R03033, EC 4.2.1.6). Catalysed by galactonate dehydratase: AL518_04610.
* D-Fructose 6-phosphate <=> D-Fructose 1,6-bisphosphate. ATP + D-Fructose 6-phosphate <=> ADP + D-Fructose 1,6-bisphosphate (R00756, EC 2.7.1.11). Catalysed by 6-phosphofructokinase 1: pfkA (AL518_04220); 6-phosphofructokinase 2: AL518_14305.
* 6-Phospho-D-gluconate <=> 2-Dehydro-3-deoxy-6-phospho-D-gluconate. 6-Phospho-D-gluconate <=> 2-Dehydro-3-deoxy-6-phospho-D-gluconate + H2O (R02036, EC 4.2.1.12). Catalysed by phosphogluconate dehydratase: AL518_15940.
* Oxaloacetate <=> Phosphoenolpyruvate. ATP + Oxaloacetate <=> ADP + Phosphoenolpyruvate + CO2 (R00341, EC 4.1.1.49). Catalysed by phosphoenolpyruvate carboxykinase (ATP): pckA (AL518_05920).
* (S)-Malate <=> Pyruvate + CO2. (S)-Malate + NADP+ <=> Pyruvate + CO2 + NADPH + H+ (R00216, EC 1.1.1.40). Catalysed by malate dehydrogenase (oxaloacetate-decarboxylating)(NADP+): AL518_10950.
* 2-Oxo-2,3-dihydrofuran-5-acetate <=> 3-Oxoadipate. 2-Oxo-2,3-dihydrofuran-5-acetate + H2O <=> 3-Oxoadipate (R02991, EC 3.1.1.24). Catalysed by 3-oxoadipate enol-lactonase: AL518_17510.
* Thiosulfate <=> Tetrathionate. 2 Thiosulfate + 2 Ferricytochrome c <=> Tetrathionate + 2 Ferrocytochrome c (R00029, EC 1.8.2.2). Catalysed by thiosulfate dehydrogenase: AL518_00350.
* Acetaldehyde <=> Acetate. Acetaldehyde + NADP+ + H2O <=> Acetate + NADPH + H+ (R00711, EC 1.2.1.-). Catalysed by aldehyde dehydrogenase: AL518_06900.
* Ethylene glycol <=> Glycolaldehyde. Ethylene glycol + NAD+ <=> Glycolaldehyde + NADH + H+ (R01781, EC 1.1.1.77). Catalysed by lactaldehyde reductase: AL518_02710.
* Glycolate <=> Glyoxylate. Glycolate + NADP+ <=> Glyoxylate + NADPH + H+ (R00465, EC 1.1.1.79). Catalysed by glyoxylate/hydroxypyruvate/2-ketogluconate reductase: AL518_04980, AL518_05355; glyoxylate/hydroxypyruvate reductase: AL518_16110.
* (S)-Malate <=> Glyoxylate. (S)-Malate + CoA <=> Acetyl-CoA + H2O + Glyoxylate (R00472, EC 2.3.3.9). Catalysed by malate synthase: AL518_06490.
* Pyruvate <=> Phosphoenolpyruvate. ATP + Pyruvate <=> ADP + Phosphoenolpyruvate (R00200, EC 2.7.1.40). Catalysed by pyruvate kinase: AL518_13825, pyk (AL518_15960).
